L-phenylalanine degradation VI (Stickland reaction) in an organism or community that the file does not name
Subsystem of L_lactis_310 (DriesClose/Validation-PaRMMoSaHN), a genome-scale metabolic model of an organism or community that the file does not name. It holds 3 reactions and 3 genes.

1. L-Tryptophan:2-oxoglutarate aminotransferase (rxn00483_c0), EC 2.6.1.1, 2.6.1.57, 2.6.1.27
   2-Oxoglutarate + L-Tryptophan <-> L-Glutamate + Indolepyruvate  (cytosol)
   Genes: MAHDIM_00625 or MAHDIM_01400 or MAHDIM_10410
   KEGG R00684; MetaNetX MNXR104947

2. L-Phenylalanine:2-oxoglutarate aminotransferase (rxn00493_c0), EC 2.6.1.1, 2.6.1.57, 2.6.1.27
   2-Oxoglutarate + L-Phenylalanine <-> L-Glutamate + Phenylpyruvate  (cytosol)
   Genes: MAHDIM_00625 or MAHDIM_01400 or MAHDIM_10410
   MetaNetX MNXR102631

3. 5-Hydroxy-L-tryptophan:2-oxoglutarate aminotransferase (rxn01947_c0), EC 2.6.1.1, 2.6.1.57, 2.6.1.27
   2-Oxoglutarate + 5-Hydroxy-L-tryptophan <-> L-Glutamate + 5-Hydroxyindolepyruvate  (cytosol)
   Genes: MAHDIM_00625 or MAHDIM_01400 or MAHDIM_10410
   MetaNetX MNXR107675